One subsystem of blankName (QuantitativeBiology/ai-hackathon-humangem), a genome-scale metabolic model of Homo sapiens: 9 reactions and 6 genes.

reaction | equation | compartment | EC | gene rule | PMID
MAR13087 | cis-aconitate + H+ -> CO2 + itaconate | mitochondria | 4.1.1.6 | ACOD1 | 23610393, 31548418
Itaconate:CoA ligase (GDP-forming) | CoA + GTP + itaconate <-> GDP + itaconyl-CoA + Pi | mitochondria | 6.2.1.5 | (SUCLG1 and SUCLG2) or (SUCLA2 and SUCLG1) | -
Itaconate:CoA ligase (ADP-forming) | ADP + itaconyl-CoA + Pi <-> ATP + CoA + itaconate | mitochondria | 6.2.1.5 | (SUCLG1 and SUCLG2) or (SUCLA2 and SUCLG1) | -
(3S)-citramalyl-CoA hydro-lyase (itaconyl-CoA-forming) | H2O + itaconyl-CoA -> (3S)-citramalyl-CoA | mitochondria | 4.2.1.56 | AUH | 29056341
MAR08665 | (3S)-citramalyl-CoA <-> H2O + mesaconyl-CoA | mitochondria | 4.2.1.56 | - | -
MAR08667 | ADP + mesaconyl-CoA + Pi <-> ATP + CoA + mesaconate | mitochondria | 6.2.1.5 | (SUCLG1 and SUCLG2) or (SUCLA2 and SUCLG1) | -
MAR08668 | CoA + GTP + mesaconate <-> GDP + mesaconyl-CoA + Pi | mitochondria | 6.2.1.5 | (SUCLG1 and SUCLG2) or (SUCLA2 and SUCLG1) | -
MAR08669 | H2O + mesaconyl-CoA -> acetyl-CoA + pyruvate | mitochondria | - | - | -
(3S)-citramalyl-CoA pyruvate-lyase (acetyl-CoA-forming) | (3S)-citramalyl-CoA -> acetyl-CoA + pyruvate | mitochondria | 4.1.3.25 | CLYBL | 24334609

Genes: SUCLG1, SUCLG2, SUCLA2, AUH, CLYBL, ACOD1

Subsystem: C5-branched dibasic acid metabolism